EMBL GEMs Clostridium termitidis CT1112: Valine, leucine, and isoleucine metabolism
Organism: Clostridium termitidis CT1112
17 reactions and 18 genes.
The model file names no subsystems; reactions are grouped by the subsystem or pathway that their identifiers have in BiGG, VMH, KEGG or MetaCyc, so a group may be only a fragment of its pathway.

- H2O + (S)-3-Hydroxyisobutyryl-CoA -> CoA + H+ + 3-Hydroxy-2-methylpropanoate in the cytosol. 3-hydroxyisobutyryl-CoA hydrolase (EC 3.1.2.4), no gene assigned.
- NAD+ + 3-Hydroxy-2-methylpropanoate -> H+ + NADH + (S)-Methylmalonate semialdehyde in the cytosol. 3-hydroxyisobutyrate dehydrogenase (EC 1.1.1.35), no gene assigned.
- 2-Oxobutanoate + H+ + Pyruvate -> (S)-2-Aceto-2-hydroxybutanoate + CO2 in the cytosol. 2-aceto-2-hydroxybutanoate synthase (EC 2.2.1.6), encoded by (WP_004623012.1 and WP_004625728.1) or (WP_004623012.1 and WP_004629443.1).
- (S)-2-Aceto-2-hydroxybutanoate + H+ + NADPH <-> (R)-2,3-Dihydroxy-3-methylpentanoate + NADP+ in the cytosol. Ketol-acid reductoisomerase (2-Acetolactate) (EC 1.1.1.86), encoded by WP_004629472.1.
- (R)-2,3-Dihydroxy-3-methylpentanoate -> (S)-3-Methyl-2-oxopentanoate + H2O in the cytosol. Dihydroxy-acid dehydratase (2,3-dihydroxy-3-methylpentanoate) (EC 4.2.1.9), encoded by WP_004622820.1 or WP_004623005.1 or WP_004625315.1.
- 2-Oxoglutarate + L-Isoleucine <-> (S)-3-Methyl-2-oxopentanoate + L-Glutamate in the cytosol. Isoleucine transaminase (EC 2.6.1.42), encoded by WP_004624203.1 or WP_004624308.1.
- 2-Oxoglutarate + L-Leucine <-> 4-Methyl-2-oxopentanoate + L-Glutamate in the cytosol. Leucine transaminase (EC 2.6.1.67), encoded by WP_004624203.1 or WP_004624308.1.
- 2-Oxoglutarate + L-Valine <-> 3-Methyl-2-oxobutanoate + L-Glutamate in the cytosol. Valine transaminase (EC 2.6.1.6), encoded by WP_004624203.1 or WP_004624308.1.
- 3-Methyl-2-oxobutanoate + Acetyl-CoA + H2O -> 3-Carboxy-3-hydroxy-4-methylpentanoate + CoA + H+ in the cytosol. 2-isopropylmalate synthase (EC 2.3.3.13), encoded by WP_004626519.1 or WP_004629399.1 or WP_004629441.1 or WP_004630083.1.
- 2-Isopropylmaleate + H2O <-> 3-Carboxy-3-hydroxy-4-methylpentanoate in the cytosol. 2-isopropylmalate hydratase (EC 4.2.1.33), encoded by WP_004623693.1 and WP_004623697.1.
- H+ + 2 Pyruvate -> (S)-2-Acetolactate + CO2 in the cytosol. Acetolactate synthase (EC 2.2.1.6), encoded by WP_004623012.1 or WP_004629271.1 or (WP_004623012.1 and WP_004625728.1) or (WP_004623012.1 and WP_004629443.1).
- (R)-2,3-Dihydroxy-3-methylbutanoate + NADP+ <-> (S)-2-Acetolactate + H+ + NADPH in the cytosol. Ketol-acid reductoisomerase (2,3-dihydroxy-3-methylbutanoate) (EC 1.1.1.86), encoded by WP_004629472.1.
- O2 + 2 Isobutyryl-CoA -> 2 H2O + 2 2-Methylprop-2-enoyl-CoA in the cytosol. Acyl CoA dehydrogenase  isobutyryl CoA (EC 1.3.99.2), encoded by WP_004624734.1.
- (R)-2,3-Dihydroxy-3-methylbutanoate -> 3-Methyl-2-oxobutanoate + H2O in the cytosol. Dihydroxy-acid dehydratase (2,3-dihydroxy-3-methylbutanoate) (EC 4.2.1.9), encoded by WP_004622820.1 or WP_004623005.1 or WP_004625315.1.
- 3-Carboxy-2-hydroxy-4-methylpentanoate + NAD+ -> 3-Carboxy-4-methyl-2-oxopentanoate + H+ + NADH in the cytosol. 3-isopropylmalate dehydrogenase (EC 1.1.1.85), encoded by WP_004623718.1.
- 3-Carboxy-4-methyl-2-oxopentanoate + H+ -> 4-Methyl-2-oxopentanoate + CO2 in the cytosol. 2-Oxo-4-methyl-3-carboxypentanoate decarboxylation (EC 1.1.1.85), encoded by WP_004623718.1 (can also be spontaneous).
- 3-Carboxy-2-hydroxy-4-methylpentanoate <-> 2-Isopropylmaleate + H2O in the cytosol. 3-isopropylmalate dehydratase (EC 4.2.1.33), encoded by WP_004623693.1 and WP_004623697.1.